Pathway: Secondary bile acid biosynthesis - Campylobacter concisus ATCC 33237
KEGG pathway ccoc00121
Organism: Campylobacter concisus ATCC 33237 (Prokaryotes > Bacteria > Campylobacterota > Campylobacter)
Projected from a reference pathway through KEGG orthologs, so not all of it need apply to this organism.
Class: Metabolism > Lipid metabolism

[Genes]
  CCON33237_1067: short-chain dehydrogenase/reductase [K00076; EC 1.1.1.159]
